One subsystem of AGORA2 Salmonella enterica subsp enterica serovar Enteritidis str 2010K 2599, a genome-scale metabolic model of Salmonella enterica subsp enterica serovar Enteritidis str 2010K 2599, version 2.01: 18 reactions and 7 genes.

1. Hydrolysis of L-alanyl-L-aspartate, EC 3.4.11.23
   L-alanyl-L-aspartate + H2O <-> L-alanine + L-aspartate  (cytosol)
   Genes: YS1_RS0115870 or YS1_RS0110560 or YS1_RS0101900 or YS1_RS0108095 or YS1_RS0102570 or YS1_RS0120545 or (YS1_RS0102570 or YS1_RS0117450)

2. Hydrolysis of L-alanyl-L-glutamine, EC 3.4.11.23
   L-alanyl-L-glutamine + H2O <-> L-alanine + L-glutamine  (cytosol)
   Genes: YS1_RS0115870 or YS1_RS0110560 or YS1_RS0101900 or YS1_RS0108095 or YS1_RS0102570 or YS1_RS0120545 or (YS1_RS0117450 or YS1_RS0102570)

3. Hydrolysis of L-alanyl-L-glutamate, EC 3.4.11.23
   L-alanyl-L-glutamate + H2O <-> L-alanine + L-glutamate  (cytosol)
   Genes: YS1_RS0115870 or YS1_RS0110560 or YS1_RS0101900 or YS1_RS0108095 or YS1_RS0102570 or YS1_RS0120545 or (YS1_RS0102570 or YS1_RS0117450)

4. Hydrolysis of L-alanylglycine, EC 3.4.11.23
   L-alanylglycine + H2O <-> L-alanine + Glycine  (cytosol)
   Genes: YS1_RS0115870 or YS1_RS0110560 or YS1_RS0101900 or YS1_RS0108095 or YS1_RS0102570 or YS1_RS0120545 or (YS1_RS0117450 or YS1_RS0102570)

5. Hydrolysis of L-alanyl-L-histidine, EC 3.4.11.23
   L-alanyl-L-histidine + H2O <-> L-alanine + L-histidine  (cytosol)
   Genes: YS1_RS0115870 or YS1_RS0110560 or YS1_RS0101900 or YS1_RS0108095 or YS1_RS0102570 or YS1_RS0120545 or (YS1_RS0102570 or YS1_RS0117450)

6. Hydrolysis of L-alanyl-L-leucine, EC 3.4.11.23
   L-alanyl-L-leucine + H2O <-> L-alanine + L-leucine  (cytosol)
   Genes: YS1_RS0115870 or YS1_RS0110560 or YS1_RS0101900 or YS1_RS0108095 or YS1_RS0102570 or YS1_RS0120545 or (YS1_RS0117450 or YS1_RS0102570)

7. Hydrolysis of L-alanyl-L-threonine, EC 3.4.11.23
   L-alanyl-L-threonine + H2O <-> L-alanine + L-threonine  (cytosol)
   Genes: YS1_RS0115870 or YS1_RS0110560 or YS1_RS0101900 or YS1_RS0108095 or YS1_RS0102570 or YS1_RS0120545 or (YS1_RS0102570 or YS1_RS0117450)

8. Hydrolysis of L-methionyl-L-alanine, EC 3.4.11.23
   H2O + L-methionyl-L-alanine <-> L-alanine + L-methionine  (cytosol)
   Genes: YS1_RS0115870 or YS1_RS0110560 or YS1_RS0101900 or YS1_RS0108095 or YS1_RS0102570 or YS1_RS0120545 or (YS1_RS0117450 or YS1_RS0102570)

9. Hydrolysis of Glycyl-L-methionine, EC 3.4.11.23
   Glycyl-L-methionine + H2O <-> Glycine + L-methionine  (cytosol)
   Genes: YS1_RS0115870 or YS1_RS0110560 or YS1_RS0101900 or YS1_RS0108095 or YS1_RS0102570 or YS1_RS0120545 or (YS1_RS0117450 or YS1_RS0102570)

10. Hydrolysis of Glycyl-L-asparagine, EC 3.4.11.23
   Glycyl-L-asparagine + H2O <-> L-asparagine + Glycine  (cytosol)
   Genes: YS1_RS0115870 or YS1_RS0110560 or YS1_RS0101900 or YS1_RS0108095 or YS1_RS0102570 or YS1_RS0120545 or (YS1_RS0117450 or YS1_RS0102570)

11. Hydrolysis of Glycyl-L-aspartate, EC 3.4.11.23
   Glycyl-L-aspartate + H2O <-> L-aspartate + Glycine  (cytosol)
   Genes: YS1_RS0115870 or YS1_RS0110560 or YS1_RS0101900 or YS1_RS0108095 or YS1_RS0102570 or YS1_RS0120545 or (YS1_RS0102570 or YS1_RS0117450)

12. Hydrolysis of Glycyl-L-glutamine, EC 3.4.11.23
   Glycyl-L-glutamine + H2O <-> L-glutamine + Glycine  (cytosol)
   Genes: YS1_RS0115870 or YS1_RS0110560 or YS1_RS0101900 or YS1_RS0108095 or YS1_RS0102570 or YS1_RS0120545 or (YS1_RS0102570 or YS1_RS0117450)

13. Hydrolysis of Glycyl-L-glutamate, EC 3.4.11.23
   Glycyl-L-glutamate + H2O <-> L-glutamate + Glycine  (cytosol)
   Genes: YS1_RS0115870 or YS1_RS0110560 or YS1_RS0101900 or YS1_RS0108095 or YS1_RS0102570 or YS1_RS0120545 or (YS1_RS0117450 or YS1_RS0102570)

14. Hydrolysis of Glycylleucine, EC 3.4.11.2
   Glycylleucine + H2O <-> Glycine + L-leucine  (cytosol)
   Genes: YS1_RS0115870 or YS1_RS0110560 or YS1_RS0101900 or YS1_RS0108095 or YS1_RS0102570 or YS1_RS0120545 or (YS1_RS0117450 or YS1_RS0102570)

15. Hydrolysis of Glycylphenylalanine, EC 3.4.11.2
   Glycylphenylalanine + H2O <-> Glycine + L-phenylalanine  (cytosol)
   Genes: YS1_RS0115870 or YS1_RS0110560 or YS1_RS0101900 or YS1_RS0108095 or YS1_RS0102570 or YS1_RS0120545 or (YS1_RS0117450 or YS1_RS0102570)

16. Hydrolysis of Prolylglycine, EC 3.4.13.18
   Glycylproline + H2O <-> Glycine + L-proline  (cytosol)
   Genes: YS1_RS0115870 or YS1_RS0110560 or YS1_RS0101900 or YS1_RS0108095 or YS1_RS0102570 or YS1_RS0120545 or (YS1_RS0102570 or YS1_RS0117450)

17. Hydrolysis of Glycyl-L-tyrosine, EC 3.4.11.23
   Glycyl-L-tyrosine + H2O <-> Glycine + L-tyrosine  (cytosol)
   Genes: YS1_RS0115870 or YS1_RS0110560 or YS1_RS0101900 or YS1_RS0108095 or YS1_RS0102570 or YS1_RS0120545 or (YS1_RS0102570 or YS1_RS0117450)

18. Gly-Cys aminopeptidase
   Gly-Cys + H2O -> L-cysteine + Glycine  (cytosol)
   Genes: YS1_RS0115870 or YS1_RS0110560 or YS1_RS0101900 or YS1_RS0108095 or YS1_RS0102570 or YS1_RS0120545 or (YS1_RS0102570 or YS1_RS0117450)

Genes: YS1_RS0115870, YS1_RS0110560, YS1_RS0101900, YS1_RS0108095, YS1_RS0102570, YS1_RS0120545, YS1_RS0117450

Subsystem: Peptide metabolism